Pyrimidine synthesis in Staphylococcus hominis subsp hominis ZBW5
Subsystem of AGORA2 Staphylococcus hominis subsp hominis ZBW5, a genome-scale metabolic model of Staphylococcus hominis subsp hominis ZBW5, version 2.01. It holds 23 reactions and 16 genes.

1. Carbamoyl-Phosphate Synthase (Glutamine-Hydrolysing) (CBPS), EC 6.3.5.5
   2 ATP + L-glutamine + H2O + Bicarbonate -> 2 ADP + Carbamoyl phosphate + L-glutamate + 2 H+ + phosphate  (cytosol)
   Genes: 1185421.3.34_4.peg or 1185421.3.35_1.peg
   Rhea 18636; KEGG R00575; MetaNetX MNXR96485

2. aspartate carbamoyltransferase (ASPCT), EC 2.1.3.2
   L-aspartate + Carbamoyl phosphate -> N-Carbamoyl-L-aspartate + H+ + phosphate  (cytosol)
   Genes: 1185421.3.32_5.peg
   Rhea 20016; KEGG R01397; MetaNetX MNXR96080

3. Dihydroorotase (DHORTS), EC 3.5.2.3
   (S)-dihydroorotate + H2O <-> N-Carbamoyl-L-aspartate + H+  (cytosol)
   Genes: 1185421.3.33_6.peg
   Rhea 24299; KEGG R01993; MetaNetX MNXR97428

4. CTP Synthase (Glutamine) (CTPS2), EC 6.3.4.2
   ATP + L-glutamine + H2O + UTP -> ADP + CTP + L-glutamate + 2 H+ + phosphate  (cytosol)
   Genes: 1185421.3.706_19.peg
   Rhea 26429; KEGG R00573; MetaNetX MNXR96945

5. dihydoorotic acid dehydrogenase (quinone8) (DHORD2), EC 1.3.5.2
   (S)-dihydroorotate + Ubiquinone-8 -> Orotate + Ubiquinol-8  (cytosol)
   Genes: 1185421.3.687_7.peg
   MetaNetX MNXR68704

6. Orotidine-5-phosphate pyrophosphate phosphoribosyltransferase (OROTPT), EC 2.4.2.10
   Orotate + 5-Phospho-alpha-D-ribose 1-diphosphate -> Orotidine 5-phosphate + Diphosphate  (cytosol)
   Genes: 1185421.3.37_13.peg
   MetaNetX MNXR69599

7. Orotidine-5-Phosphate Decarboxylase (OMPDC), EC 4.1.1.23
   H+ + Orotidine 5-phosphate -> CO2 + UMP  (cytosol)
   Genes: 1185421.3.36_14.peg
   Rhea 11599; KEGG R00965; MetaNetX MNXR102190

8. dihydroorotic acid (menaquinone-8) (DHORD5), EC 1.3.5.2
   (S)-dihydroorotate + Menaquinone 8 -> Menaquinol 8 + Orotate  (cytosol)
   Genes: 1185421.3.687_7.peg
   MetaNetX MNXR26702

9. Uridine Kinase (ATP:Uridine) (URIK1), EC 2.7.1.213, 2.7.1.48
   ATP + Uridine -> ADP + H+ + UMP  (cytosol)
   Genes: A11W_RS0110310 or WP_017176184.1
   KEGG R00964; MetaNetX MNXR105162

10. cytidine kinase (dCTP:Cytidine) (URIK10), EC 2.7.1.48
   Cytidine + dCTP -> CMP + dCDP + H+  (cytosol)
   Genes: A11W_RS0110310
   MetaNetX MNXR73903

11. cytidine kinase (dUTP:Cytidine) (URIK11), EC 2.7.1.48
   Cytidine + dUTP -> CMP + dUDP + H+  (cytosol)
   Genes: A11W_RS0110310
   MetaNetX MNXR73904

12. cytidine kinase (dATP:Cytidine) (URIK12), EC 2.7.1.48
   Cytidine + dATP -> CMP + dADP + H+  (cytosol)
   Genes: A11W_RS0110310
   MetaNetX MNXR59265

13. cytidine kinase (dGTP:Cytidine) (URIK13), EC 2.7.1.48
   Cytidine + dGTP -> CMP + dGDP + H+  (cytosol)
   Genes: A11W_RS0110310
   MetaNetX MNXR73843

14. cytidine kinase (dTTP:Cytidine) (URIK14), EC 2.7.1.48
   Cytidine + dTTP -> CMP + dTDP + H+  (cytosol)
   Genes: A11W_RS0110310
   MetaNetX MNXR73844

15. uridine kinase (GTP:Uridine) (URIK2), EC 2.7.1.48
   GTP + Uridine -> GDP + H+ + UMP  (cytosol)
   Genes: A11W_RS0110310 or WP_017176184.1
   KEGG R00968; MetaNetX MNXR105163

16. uridine kinase (ITP:Uridine) (URIK3), EC 2.7.1.48
   ITP(3-) + Uridine -> H+ + IDP(3-) + UMP  (cytosol)
   Genes: A11W_RS0110310 or WP_017176184.1
   KEGG R00970; MetaNetX MNXR105164

17. uridine kinase (UTP:Uridine) (URIK4), EC 2.7.1.48
   Uridine + UTP -> H+ + UDP + UMP  (cytosol)
   Genes: A11W_RS0110310
   MetaNetX MNXR73712

18. uridine kinase (dCTP:Uridine) (URIK5), EC 2.7.1.48
   dCTP + Uridine -> dCDP + H+ + UMP  (cytosol)
   Genes: A11W_RS0110310
   MetaNetX MNXR73895

19. uridine kinase (dUTP:Uridine) (URIK6), EC 2.7.1.48
   dUTP + Uridine -> dUDP + H+ + UMP  (cytosol)
   Genes: A11W_RS0110310
   MetaNetX MNXR73896

20. uridine kinase (dATP:Uridine) (URIK7), EC 2.7.1.48
   dATP + Uridine -> dADP + H+ + UMP  (cytosol)
   Genes: A11W_RS0110310
   MetaNetX MNXR59266

21. uridine kinase (dGTP:Uridine) (URIK8), EC 2.7.1.48
   dGTP + Uridine -> dGDP + H+ + UMP  (cytosol)
   Genes: A11W_RS0110310
   MetaNetX MNXR73814

22. uridine kinase (dTTP:Uridine) (URIK9), EC 2.7.1.48
   dTTP + Uridine -> dTDP + H+ + UMP  (cytosol)
   Genes: A11W_RS0110310
   MetaNetX MNXR73845

23. yUMP synthetase (YUMPS), EC 4.2.1.70
   alpha-D-Ribose 5-phosphate + uracil <-> H2O + Pseudouridine 5-phosphate  (cytosol)
   Genes: (A11W_RS0101830 and A11W_RS0100515) or unknown genes and (WP_017174554.1 or A11W_RS0100145) and A11W_RS0111305 and A11W_RS0110850 and unknown gene)
   MetaNetX MNXR70083

Genes: 1185421.3.32_5.peg, 1185421.3.34_4.peg, 1185421.3.35_1.peg, 1185421.3.706_19.peg, 1185421.3.687_7.peg, 1185421.3.33_6.peg, 1185421.3.36_14.peg, 1185421.3.37_13.peg, A11W_RS0110310, WP_017176184.1, A11W_RS0101830, A11W_RS0100515, WP_017174554.1, A11W_RS0100145, A11W_RS0111305, A11W_RS0110850